Inorganic Ion Transport and Metabolism in Desulfurispirillum indicum S5
Subsystem of KBase model GCF_000177635.2, a genome-scale metabolic model of Desulfurispirillum indicum S5. It holds 9 reactions and 18 genes.
The model file names no subsystems; reactions are grouped by the subsystem or pathway that their identifiers have in BiGG, VMH, KEGG or MetaCyc, so a group may be only a fragment of its pathway.

reaction | equation | compartment | EC | gene rule | PMID
nitrite transport in via proton symport, reversible | H+ [extracellular space] + Nitrite [extracellular space] ⇌ H+ [cytosol] + Nitrite [cytosol] | several | - | SELIN_RS12590 and SELIN_RS12585 | -
Cadmium-translocating P-type ATPase | H2O [cytosol] + ATP [cytosol] + Cd2+ [cytosol] → ADP [cytosol] + Phosphate [cytosol] + H+ [cytosol] + Cd2+ [extracellular space] | several | 3.6.3.3, 3.6.3.46, 3.A.3.-.- | SELIN_RS04665 and SELIN_RS10445 and SELIN_RS00205 | -
iron (II) transport via ABC system | H2O [cytosol] + ATP [cytosol] + Fe2+ [extracellular space] → ADP [cytosol] + Phosphate [cytosol] + H+ [cytosol] + Fe2+ [cytosol] | several | - | SELIN_RS10460 and SELIN_RS09070 | -
phosphate-transporting ATPase | H2O [cytosol] + ATP [cytosol] + Phosphate [extracellular space] ⇌ ADP [cytosol] + 2 Phosphate [cytosol] + H+ [cytosol] | several | 3.6.3.27, 3.A.1.7.-, 7.3.2.1 | SELIN_RS13385 and SELIN_RS13380 and SELIN_RS13375 and SELIN_RS13390 | -
zinc transport via ABC system | H2O [cytosol] + ATP [cytosol] + Zn2+ [extracellular space] → ADP [cytosol] + Phosphate [cytosol] + Zn2+ [cytosol] + H+ [cytosol] | several | 3.A.1.15.-, 7.2.2.s | SELIN_RS08500 and SELIN_RS05635 and SELIN_RS08495 | -
sulfate-transporting ATPase | H2O [cytosol] + ATP [cytosol] + Sulfate [extracellular space] → ADP [cytosol] + Phosphate [cytosol] + Sulfate [cytosol] + H+ [cytosol] | several | 3.6.3.25 | SELIN_RS04890 and SELIN_RS04895 and SELIN_RS04900 and SELIN_RS04905 | -
ATP phosphohydrolase (ferric-ion-transporting) | H2O [cytosol] + ATP [cytosol] + fe3 [extracellular space] → ADP [cytosol] + Phosphate [cytosol] + H+ [cytosol] + fe3 [cytosol] | several | 3.6.3.30, 7.2.2.e | - | -
Mercury (Hg+2) ABC transporter | H2O [cytosol] + ATP [cytosol] + Hg2+ [cytosol] → ADP [cytosol] + Phosphate [cytosol] + H+ [cytosol] + Hg2+ [extracellular space] | several | - | SELIN_RS04665 and SELIN_RS10445 and SELIN_RS00205 | -
thiosulfate transport via ABC system | H2O [cytosol] + ATP [cytosol] + H2S2O3 [extracellular space] → ADP [cytosol] + Phosphate [cytosol] + H+ [cytosol] + H2S2O3 [cytosol] | several | 3.6.3.25, 7.3.2.d | SELIN_RS04890 or SELIN_RS04905 | -

Genes: SELIN_RS12590, SELIN_RS12585, SELIN_RS04665, SELIN_RS10445, SELIN_RS00205, SELIN_RS10460, SELIN_RS09070, SELIN_RS13385, SELIN_RS13380, SELIN_RS13375, SELIN_RS13390, SELIN_RS08500, SELIN_RS05635, SELIN_RS08495, SELIN_RS04890, SELIN_RS04895, SELIN_RS04900, SELIN_RS04905